Path2Models BMID000000141037: Fatty acid elongation
Organism: Acidothermus cellulolyticus (strain ATCC 43068 / 11B)
4 reactions and 7 genes.
The model assigns no subsystems; reactions are grouped by the KEGG pathway of their KEGG reaction, so a group may be only a fragment of its pathway. Arrows are two-way because the pipeline did not curate directions.

reaction | equation | compartment | EC | gene rule | PMID
MNXR343_i: butanoyl-CoA:acetyl-CoA C-butanoyltransferase | CoA + 3-oxohexanoyl-CoA ⇌ acetyl-CoA(4-) + butanoyl-CoA | intracellular | 2.3.1.155, 2.3.1.16, 2.3.1.9 | Acel_0626 or Acel_0672 | -
MNXR11078_i: trans-Hex-2-enoyl-CoA reductase | H(+) + NADPH + trans-hex-2-enoyl-CoA ⇌ NADP(+) + hexanoyl-CoA | intracellular | 1.3.1.38, 1.3.1.8 | Acel_0405 | -
MNXR1988_i: Palmitoyl-CoA hydrolase | H2O + palmitoyl-CoA ⇌ H(+) + palmitate + CoA | intracellular | 3.1.2.2, 3.1.2.22 | Acel_0976 | -
MNXR1868_i: (S)-Hydroxydecanoyl-CoA hydro-lyase | H2O + trans-dec-2-enoyl-CoA ⇌ (S)-3-hydroxydecanoyl-CoA | intracellular | 4.2.1.17, 4.2.1.74 | MetaCyc_GIXW_412_MONOMER or MetaCyc_GIXW_696_MONOMER or MetaCyc_GIXW_1877_MONOMER | -